A KEGG organism pathway
Organism: Pseudomonas marginalis (Prokaryotes > Bacteria > other Gammaproteobacteria > Pseudomonas)
Projected from a reference pathway through KEGG orthologs, so not all of it need apply to this organism.
Only part of this genome's gene assignments is listed here. (part 2 of 2)

Further reactions:
* Pyruvate + Succinate semialdehyde <=> 2,4-Dihydroxyhept-2-enedioate. Succinate semialdehyde + Pyruvate <=> 2,4-Dihydroxyhept-2-enedioate (R01647, EC 4.1.2.52). Catalysed by 4-hydroxy-2-oxoheptanedioate aldolase: hpaI (U0037_16365).
* 4-Methylcatechol <=> 3-Methyl-cis,cis-hexadienedioate. 4-Methylcatechol + Oxygen <=> 3-Methyl-cis,cis-hexadienedioate (R05299, EC 1.13.11.1). Catalysed by catechol 1,2-dioxygenase: catA.
* L-Glutamate <=> L-Glutamine. 2 L-Glutamate + NADP+ <=> L-Glutamine + 2-Oxoglutarate + NADPH + H+ (R00114, EC 1.4.1.13). Catalysed by glutamate synthase (NADPH) large chain: gltB.
* 2-Oxoglutarate <=> Succinyl-CoA. 2-Oxoglutarate + CoA + NAD+ <=> Succinyl-CoA + CO2 + NADH + H+ (R08549, EC 1.2.1.105). Catalysed by dihydrolipoyl dehydrogenase: lpdA; 2-oxoglutarate dehydrogenase E2 component (dihydrolipoamide succinyltransferase): odhB (U0037_09100).
* 4-Aminobutanoate <=> Succinate semialdehyde. 4-Aminobutanoate + 2-Oxoglutarate <=> Succinate semialdehyde + L-Glutamate (R01648, EC 2.6.1.19). Catalysed by 5-aminovalerate/4-aminobutyrate aminotransferase: gabT.
* L-Glutamate <=> L-Glutamyl-tRNA(Glu). tRNA(Glu) + L-Glutamate + ATP <=> L-Glutamyl-tRNA(Glu) + Diphosphate + AMP (R05578, EC 6.1.1.17). Catalysed by glutamyl-tRNA synthetase: gltX (U0037_21100).
* L-Glutamyl-tRNA(Glu) <=> (S)-4-Amino-5-oxopentanoate. L-Glutamyl-tRNA(Glu) + NADPH + H+ <=> (S)-4-Amino-5-oxopentanoate + tRNA(Glu) + NADP+ (R04109, EC 1.2.1.70). Catalysed by glutamyl-tRNA reductase: hemA (U0037_03705).
* 5-Aminolevulinate <=> Porphobilinogen. 2 5-Aminolevulinate <=> Porphobilinogen + 2 H2O (R00036, EC 4.2.1.24). Catalysed by porphobilinogen synthase: hemB (U0037_10775), hemB (U0037_29705).
* Porphobilinogen <=> Hydroxymethylbilane. 4 Porphobilinogen + H2O <=> Hydroxymethylbilane + 4 Ammonia (R00084, EC 2.5.1.61). Catalysed by hydroxymethylbilane synthase: hemC (U0037_29810).
* Uroporphyrinogen III <=> Precorrin 2. 2 S-Adenosyl-L-methionine + Uroporphyrinogen III <=> 2 S-Adenosyl-L-homocysteine + Precorrin 2 (R03194, EC 2.1.1.107). Catalysed by uroporphyrin-III C-methyltransferase / precorrin-2 dehydrogenase / sirohydrochlorin ferrochelatase: cysG (U0037_18960); uroporphyrin-III C-methyltransferase: cobA (U0037_23095).
* Precorrin 2 <=> Sirohydrochlorin. Precorrin 2 + NAD+ <=> Sirohydrochlorin + NADH + H+ (R03947, EC 1.3.1.76). Catalysed by uroporphyrin-III C-methyltransferase / precorrin-2 dehydrogenase / sirohydrochlorin ferrochelatase: cysG.
* Isocitrate <=> Glyoxylate. Isocitrate <=> Succinate + Glyoxylate (R00479, EC 4.1.3.1). Catalysed by isocitrate/methylisocitrate lyase: aceA.
* L-Serine <=> O-Acetyl-L-serine. L-Serine + Acetyl-CoA <=> O-Acetyl-L-serine + CoA (R00586, EC 2.3.1.30). Catalysed by serine O-acetyltransferase: cysE (U0037_25380).
* L-Serine <=> 5,10-Methylenetetrahydromethanopterin. L-Serine + 5,6,7,8-Tetrahydromethanopterin <=> 5,10-Methylenetetrahydromethanopterin + Glycine + H2O (R09099, EC 2.1.2.1). Catalysed by glycine hydroxymethyltransferase: glyA.
* 2-Phospho-D-glycerate <=> 3-Phospho-D-glycerate (R01518, EC 5.4.2.12). Catalysed by 2,3-bisphosphoglycerate-independent phosphoglycerate mutase: gpmI (U0037_01690).
* alpha-D-Glucose 6-phosphate <=> beta-D-Fructose 6-phosphate (R02740, EC 5.3.1.9). Catalysed by glucose-6-phosphate isomerase: pgi.
* Homogentisate <=> 4-Maleylacetoacetate. Homogentisate + Oxygen <=> 4-Maleylacetoacetate (R02519, EC 1.13.11.5). Catalysed by homogentisate 1,2-dioxygenase: hmgA (U0037_05150).
* 4-Maleylacetoacetate <=> 4-Fumarylacetoacetate (R03181, EC 5.2.1.2). Catalysed by maleylacetoacetate isomerase: maiA (U0037_05160).
* 4-Hydroxybenzoate <=> Phenol. 4-Hydroxybenzoate <=> Phenol + CO2 (R01238, EC 4.1.1.61). Catalysed by flavin prenyltransferase: ubiX (U0037_27300).
* 3,4-Dihydroxybenzoate <=> 3-Carboxy-cis,cis-muconate. 3,4-Dihydroxybenzoate + Oxygen <=> 3-Carboxy-cis,cis-muconate (R01631, EC 1.13.11.3). Catalysed by protocatechuate 3,4-dioxygenase, alpha subunit: pcaG (U0037_06825); protocatechuate 3,4-dioxygenase, beta subunit: pcaH (U0037_06820).
* 4-Hydroxybenzoate <=> 3,4-Dihydroxybenzoate. 4-Hydroxybenzoate + Oxygen + NADPH + H+ <=> 3,4-Dihydroxybenzoate + NADP+ + H2O (R01298, EC 1.14.13.2). Catalysed by p-hydroxybenzoate 3-monooxygenase: pobA (U0037_07535).
* 4-Hydroxybenzoate <=> 4-Hydroxybenzoyl-CoA. 4-Hydroxybenzoyl-CoA + H2O <=> 4-Hydroxybenzoate + CoA (R01301, EC 3.1.2.23). Catalysed by 4-hydroxybenzoyl-CoA thioesterase: ybgC (U0037_24590).
* Formaldehyde <=> Formate. Formaldehyde + NAD+ + H2O <=> Formate + NADH + H+ (R00604, EC 1.2.1.46). Catalysed by glutathione-independent formaldehyde dehydrogenase: fdhA (U0037_28380).
* S-Formylglutathione <=> Formate. S-Formylglutathione + H2O <=> Formate + Glutathione (R00527, EC 3.1.2.12). Catalysed by S-formylglutathione hydrolase: fghA (U0037_06470).
* 3-Hydroxybenzaldehyde <=> 3-Hydroxybenzoate. 3-Hydroxybenzaldehyde + NAD+ + H2O <=> 3-Hydroxybenzoate + NADH + H+ (R07667, EC 1.2.1.28). Catalysed by benzaldehyde dehydrogenase (NAD): U0037_16525.
* 4-Hydroxybenzaldehyde <=> 4-Hydroxybenzoate. 4-Hydroxybenzaldehyde + NAD+ + H2O <=> 4-Hydroxybenzoate + NADH + H+ (R01293, EC 1.2.1.28). Catalysed by benzaldehyde dehydrogenase (NAD): U0037_16525.
* 2-Oxohept-3-enedioate <=> 2,4-Dihydroxyhept-2-enedioate. 2-Oxohept-3-enedioate + H2O <=> 2,4-Dihydroxyhept-2-enedioate (R04132, EC 4.2.1.-). Catalysed by 2-oxo-hept-3-ene-1,7-dioate hydratase: hpaH (U0037_16360).
* 3-Hydroxypimeloyl-CoA <=> 3-Oxopimeloyl-CoA. 3-Hydroxypimeloyl-CoA + NAD+ <=> 3-Oxopimeloyl-CoA + NADH + H+ (R05305, EC 1.1.1.35). Catalysed by 3-hydroxyacyl-CoA dehydrogenase / enoyl-CoA hydratase / 3-hydroxybutyryl-CoA epimerase / enoyl-CoA isomerase: fadB.
* 5-Hydroxyisourate <=> 5-Hydroxy-2-oxo-4-ureido-2,5-dihydro-1H-imidazole-5-carboxylate. 5-Hydroxyisourate + H2O <=> 5-Hydroxy-2-oxo-4-ureido-2,5-dihydro-1H-imidazole-5-carboxylate (R06601, EC 3.5.2.17). Catalysed by 5-hydroxyisourate hydrolase: uraH (U0037_01005), uraH (U0037_21865).
* (S)-Allantoin <=> Allantoate. (S)-Allantoin + H2O <=> Allantoate (R02425, EC 3.5.2.5). Catalysed by allantoinase: puuE (U0037_21870).
* Allantoate <=> (S)-Ureidoglycolate + Urea. Allantoate + H2O <=> (S)-Ureidoglycolate + Urea (R02422, EC 3.5.3.4). Catalysed by allantoicase: alc (U0037_21880).
* Urea <=> HCO3- + Ammonia. Urea + 2 H2O <=> HCO3- + 2 Ammonia (R13420, EC 3.5.1.5). Catalysed by urease subunit alpha: ureC (U0037_02885); urease subunit beta: U0037_02890.
* Ammonia <=> L-Glutamine. ATP + L-Glutamate + Ammonia <=> ADP + Orthophosphate + L-Glutamine (R00253, EC 6.3.1.2). Catalysed by glutamine synthetase: glnA (U0037_01745), U0037_10855.
* Acrylamide <=> Acrylonitrile. Acrylamide <=> Acrylonitrile + H2O (R05379, EC 4.2.1.84). Catalysed by nitrile hydratase subunit alpha: nthA (U0037_16035); nitrile hydratase subunit beta: nthB (U0037_16040).
* 3'-Phosphoadenylyl sulfate <=> Adenylyl sulfate. 3'-Phosphoadenylyl sulfate + H2O <=> Adenylyl sulfate + Orthophosphate (R00508, EC 3.1.3.7). Catalysed by 3'(2'), 5'-bisphosphate nucleotidase: cysQ (U0037_01425).
* Sulfite <=> Sulfate. Sulfite + H2O + 2 Ferricytochrome c <=> Sulfate + 2 Ferrocytochrome c + 2 H+ (R00528, EC 1.8.2.1). Catalysed by sulfite dehydrogenase (cytochrome) subunit A: U0037_09505.
* Thiosulfate <=> Sulfite. Thiosulfate + Cyanide ion <=> Sulfite + Thiocyanate (R01931, EC 2.8.1.1). Catalysed by thiosulfate sulfurtransferase: glpE (U0037_28055).
* D-Glucose 1-phosphate <=> UDP-glucose. UTP + D-Glucose 1-phosphate <=> Diphosphate + UDP-glucose (R00289, EC 2.7.7.9). Catalysed by UTP--glucose-1-phosphate uridylyltransferase: galU (U0037_14940).
* O-Phospho-L-serine <=> L-Serine. O-Phospho-L-serine + H2O <=> L-Serine + Orthophosphate (R00582, EC 3.1.3.3). Catalysed by phosphoserine phosphatase: U0037_04310; phosphoserine / homoserine phosphotransferase: thrH (U0037_23240).
* Ethanol <=> Acetaldehyde. Ethanol + NADP+ <=> Acetaldehyde + NADPH + H+ (R00746, EC 1.1.1.2). Catalysed by alcohol dehydrogenase (NADP+): U0037_23440.
* Ethanol <=> Acetaldehyde. Ethanol + NAD+ <=> Acetaldehyde + NADH + H+ (R00754, EC 1.1.1.1). Catalysed by alcohol dehydrogenase: U0037_20560.
* D-Fructose 1-phosphate <=> Glycerone phosphate. D-Fructose 1-phosphate <=> Glycerone phosphate + D-Glyceraldehyde (R02568, EC 4.1.2.13). Catalysed by fructose-bisphosphate aldolase, class II: fba.
* beta-D-Glucose <=> D-Glucono-1,5-lactone. beta-D-Glucose + NAD+ <=> D-Glucono-1,5-lactone + NADH + H+ (R01520, EC 1.1.1.47). Catalysed by glucose 1-dehydrogenase: U0037_10500.
* beta-D-Glucose <=> D-Glucono-1,5-lactone. beta-D-Glucose + NADP+ <=> D-Glucono-1,5-lactone + NADPH + H+ (R01521, EC 1.1.1.47). Catalysed by glucose 1-dehydrogenase: U0037_10500.
* beta-D-Glucose <=> beta-D-Glucose 6-phosphate. ATP + beta-D-Glucose <=> ADP + beta-D-Glucose 6-phosphate (R01600, EC 2.7.1.2). Catalysed by glucokinase: U0037_24840.
* alpha-D-Glucose <=> alpha-D-Glucose 6-phosphate. ATP + alpha-D-Glucose <=> ADP + alpha-D-Glucose 6-phosphate (R01786, EC 2.7.1.2). Catalysed by glucokinase: U0037_24840.
* D-Glucose 1-phosphate <=> alpha-D-Glucose 6-phosphate (R00959, EC 5.4.2.2). Catalysed by phosphoglucomutase: pgm (U0037_15790).
* Butanoyl-CoA <=> Crotonoyl-CoA. Butanoyl-CoA + NAD+ <=> Crotonoyl-CoA + NADH + H+ (R01171, EC 1.3.1.44). Catalysed by enoyl-[acyl-carrier protein] reductase / trans-2-enoyl-CoA reductase (NAD+): fabV (U0037_08095).
* 2,4,6/3,5-Pentahydroxycyclohexanone <=> 3D-3,5/4-Trihydroxycyclohexane-1,2-dione. 2,4,6/3,5-Pentahydroxycyclohexanone <=> 3D-3,5/4-Trihydroxycyclohexane-1,2-dione + H2O (R02782, EC 4.2.1.44). Catalysed by inosose dehydratase: iolE (U0037_12895).
* 3D-3,5/4-Trihydroxycyclohexane-1,2-dione <=> 5-Deoxy-D-glucuronate. 3D-3,5/4-Trihydroxycyclohexane-1,2-dione + H2O <=> 5-Deoxy-D-glucuronate (R08603, EC 3.7.1.22). Catalysed by 3D-(3,5/4)-trihydroxycyclohexane-1,2-dione acylhydrolase (decyclizing): iolD (U0037_12910).
* 2-Deoxy-5-keto-D-gluconic acid <=> 2-Deoxy-5-keto-D-gluconic acid 6-phosphate. 2-Deoxy-5-keto-D-gluconic acid + ATP <=> 2-Deoxy-5-keto-D-gluconic acid 6-phosphate + ADP (R05661, EC 2.7.1.92). Catalysed by 5-dehydro-2-deoxygluconokinase: iolC (U0037_12890).
* Pyridoxamine <=> Pyridoxal. Pyridoxamine + H2O + Oxygen <=> Pyridoxal + Ammonia + Hydrogen peroxide (R01710, EC 1.4.3.5). Catalysed by pyridoxamine 5'-phosphate oxidase: pdxH (U0037_06635).
* Pyridoxine <=> Pyridoxal. Pyridoxine + Oxygen <=> Pyridoxal + Hydrogen peroxide (R01711, EC 1.4.3.5). Catalysed by pyridoxamine 5'-phosphate oxidase: pdxH.
* L-Homoserine <=> O-Phospho-L-homoserine. ATP + L-Homoserine <=> ADP + O-Phospho-L-homoserine (R01771, EC 2.7.1.39). Catalysed by phosphoserine / homoserine phosphotransferase: thrH.
* O-Phospho-L-homoserine <=> L-Threonine. O-Phospho-L-homoserine + H2O <=> L-Threonine + Orthophosphate (R01466, EC 4.2.3.1). Catalysed by threonine synthase: thrC (U0037_10075), thrC (U0037_25060).
* Trimethylamine N-oxide <=> Dimethylamine. Trimethylamine N-oxide <=> Dimethylamine + Formaldehyde (R02512, EC 4.1.2.32). Catalysed by trimethylamine-oxide aldolase: U0037_11695.
* N-Succinyl-LL-2,6-diaminoheptanedioate <=> LL-2,6-Diaminoheptanedioate. N-Succinyl-LL-2,6-diaminoheptanedioate + H2O <=> Succinate + LL-2,6-Diaminoheptanedioate (R02734, EC 3.5.1.18). Catalysed by succinyl-diaminopimelate desuccinylase: dapE (U0037_06290).
* LL-2,6-Diaminoheptanedioate <=> meso-2,6-Diaminoheptanedioate (R02735, EC 5.1.1.7). Catalysed by diaminopimelate epimerase: dapF (U0037_17775).
* meso-2,6-Diaminoheptanedioate <=> L-Lysine. meso-2,6-Diaminoheptanedioate <=> L-Lysine + CO2 (R00451, EC 4.1.1.20). Catalysed by diaminopimelate decarboxylase: lysA (U0037_29870).
* Geranoyl-CoA <=> 3-(4-Methylpent-3-en-1-yl)pent-2-enedioyl-CoA. ATP + Geranoyl-CoA + HCO3- <=> ADP + Orthophosphate + 3-(4-Methylpent-3-en-1-yl)pent-2-enedioyl-CoA (R03494, EC 6.4.1.5). Catalysed by geranyl-CoA carboxylase beta subunit: atuC (U0037_22045).
* 3-Hydroxy-3-(4-methylpent-3-en-1-yl)glutaryl-CoA <=> 7-Methyl-3-oxo-6-octenoyl-CoA. 3-Hydroxy-3-(4-methylpent-3-en-1-yl)glutaryl-CoA <=> 7-Methyl-3-oxo-6-octenoyl-CoA + Acetate (R08090, EC 4.1.3.4). Catalysed by hydroxymethylglutaryl-CoA lyase: U0037_07070.
* (2E)-5-Methylhexa-2,4-dienoyl-CoA <=> 3-Hydroxy-5-methylhex-4-enoyl-CoA. (2E)-5-Methylhexa-2,4-dienoyl-CoA + H2O <=> 3-Hydroxy-5-methylhex-4-enoyl-CoA (R08093, EC 4.2.1.17). Catalysed by 3-hydroxyacyl-CoA dehydrogenase / enoyl-CoA hydratase / 3-hydroxybutyryl-CoA epimerase / enoyl-CoA isomerase: fadB.
* 3-Hydroxy-5-methylhex-4-enoyl-CoA <=> 5-Methyl-3-oxo-4-hexenoyl-CoA. 3-Hydroxy-5-methylhex-4-enoyl-CoA + NAD+ <=> 5-Methyl-3-oxo-4-hexenoyl-CoA + NADH + H+ (R08094, EC 1.1.1.35). Catalysed by 3-hydroxyacyl-CoA dehydrogenase / enoyl-CoA hydratase / 3-hydroxybutyryl-CoA epimerase / enoyl-CoA isomerase: fadB.
* O-Phospho-L-serine <=> 3-Phosphonooxypyruvate. O-Phospho-L-serine + 2-Oxoglutarate <=> 3-Phosphonooxypyruvate + L-Glutamate (R04173, EC 2.6.1.52). Catalysed by phosphoserine aminotransferase: serC (U0037_08205).
* 2,3,4,5-Tetrahydrodipicolinate <=> (2S,4S)-4-Hydroxy-2,3,4,5-tetrahydrodipicolinate. 2,3,4,5-Tetrahydrodipicolinate + NAD+ + H2O <=> (2S,4S)-4-Hydroxy-2,3,4,5-tetrahydrodipicolinate + NADH + H+ (R04198, EC 1.17.1.8). Catalysed by 4-hydroxy-tetrahydrodipicolinate reductase: dapB (U0037_26435).
* 2,3,4,5-Tetrahydrodipicolinate <=> (2S,4S)-4-Hydroxy-2,3,4,5-tetrahydrodipicolinate. 2,3,4,5-Tetrahydrodipicolinate + NADP+ + H2O <=> (2S,4S)-4-Hydroxy-2,3,4,5-tetrahydrodipicolinate + NADPH + H+ (R04199, EC 1.17.1.8). Catalysed by 4-hydroxy-tetrahydrodipicolinate reductase: dapB.
* Protoanemonin <=> cis-Acetylacrylate. Protoanemonin + H2O <=> cis-Acetylacrylate (R05510, EC 3.1.1.45). Catalysed by carboxymethylenebutenolidase: yghX (U0037_17325).
* 2,3,4,5-Tetrahydrodipicolinate <=> N-Succinyl-2-L-amino-6-oxoheptanedioate. Succinyl-CoA + 2,3,4,5-Tetrahydrodipicolinate + H2O <=> CoA + N-Succinyl-2-L-amino-6-oxoheptanedioate (R04365, EC 2.3.1.117). Catalysed by 2,3,4,5-tetrahydropyridine-2,6-dicarboxylate N-succinyltransferase: dapD (U0037_06315).
* N-Succinyl-LL-2,6-diaminoheptanedioate <=> N-Succinyl-2-L-amino-6-oxoheptanedioate. N-Succinyl-LL-2,6-diaminoheptanedioate + 2-Oxoglutarate <=> N-Succinyl-2-L-amino-6-oxoheptanedioate + L-Glutamate (R04475, EC 2.6.1.17). Catalysed by N-succinyldiaminopimelate aminotransferase: dapC (U0037_06330).
* cis-4-Carboxymethylenebut-2-en-4-olide <=> 2-Maleylacetate. cis-4-Carboxymethylenebut-2-en-4-olide + H2O <=> 2-Maleylacetate (R03893, EC 3.1.1.45). Catalysed by carboxymethylenebutenolidase: yghX.
* Chloroacetaldehyde <=> Chloroacetic acid. Chloroacetaldehyde + NAD+ + H2O <=> Chloroacetic acid + NADH + H+ (R05286, EC 1.2.1.3). Catalysed by aldehyde dehydrogenase (NAD+): U0037_15445, U0037_20270.
* Chloroacetic acid <=> Glycolate. Chloroacetic acid + H2O <=> Glycolate + Hydrochloric acid (R05287, EC 3.8.1.2). Catalysed by 2-haloacid dehalogenase: U0037_20235.
* trans-3-Chloro-2-propene-1-ol <=> trans-3-Chloroallyl aldehyde. trans-3-Chloro-2-propene-1-ol + NAD+ <=> trans-3-Chloroallyl aldehyde + NADH + H+ (R05233, EC 1.1.1.1). Catalysed by alcohol dehydrogenase: U0037_20560.
* trans-3-Chloroallyl aldehyde <=> trans-3-Chloroacrylic acid. trans-3-Chloroallyl aldehyde + H2O <=> trans-3-Chloroacrylic acid + 2 H+ (R05237, EC 1.2.1.3). Catalysed by aldehyde dehydrogenase (NAD+): U0037_15445, U0037_20270.
* cis-3-Chloro-2-propene-1-ol <=> cis-3-Chloroallyl aldehyde. cis-3-Chloro-2-propene-1-ol + NAD+ <=> cis-3-Chloroallyl aldehyde + NADH + H+ (R05234, EC 1.1.1.1). Catalysed by alcohol dehydrogenase: U0037_20560.
* cis-3-Chloroallyl aldehyde <=> cis-3-Chloroacrylic acid. cis-3-Chloroallyl aldehyde + H2O <=> cis-3-Chloroacrylic acid + 2 H+ (R05238, EC 1.2.1.3). Catalysed by aldehyde dehydrogenase (NAD+): U0037_15445, U0037_20270.
* 4-Chlorocatechol <=> 3-Chloro-cis,cis-muconate. 4-Chlorocatechol + Oxygen <=> 3-Chloro-cis,cis-muconate (R04258, EC 1.13.11.1). Catalysed by catechol 1,2-dioxygenase: catA.
* cis-2-Chloro-4-carboxymethylenebut-2-en-1,4-olide <=> 2-Chloromaleylacetate. cis-2-Chloro-4-carboxymethylenebut-2-en-1,4-olide + H2O <=> 2-Chloromaleylacetate (R05511, EC 3.1.1.45). Catalysed by carboxymethylenebutenolidase: yghX.
* trans-4-Carboxymethylenebut-2-en-4-olide <=> 2-Maleylacetate. trans-4-Carboxymethylenebut-2-en-4-olide + H2O <=> 2-Maleylacetate (R06838, EC 3.1.1.45). Catalysed by carboxymethylenebutenolidase: yghX.
* 2,5-Dichloro-carboxymethylenebut-2-en-4-olide <=> 2,5-Dichloro-4-oxohex-2-enedioate. 2,5-Dichloro-carboxymethylenebut-2-en-4-olide + H2O <=> 2,5-Dichloro-4-oxohex-2-enedioate (R06835, EC 3.1.1.45). Catalysed by carboxymethylenebutenolidase: yghX.
* 1-Hydroxymethylnaphthalene <=> 1-Naphthaldehyde. 1-Hydroxymethylnaphthalene + NAD+ <=> 1-Naphthaldehyde + NADH + H+ (R06917, EC 1.1.1.1). Catalysed by alcohol dehydrogenase: U0037_20560.
* (2-Naphthyl)methanol <=> 2-Naphthaldehyde. (2-Naphthyl)methanol + NAD+ <=> 2-Naphthaldehyde + NADH + H+ (R06927, EC 1.1.1.1). Catalysed by alcohol dehydrogenase: U0037_20560.
* Phenylacetonitrile <=> 2-Phenylacetamide. Phenylacetonitrile + H2O <=> 2-Phenylacetamide (R07854, EC 4.2.1.84). Catalysed by nitrile hydratase subunit alpha: nthA; nitrile hydratase subunit beta: nthB.
* Phenylacetonitrile <=> Phenylacetic acid. Phenylacetonitrile + 2 H2O <=> Phenylacetic acid + Ammonia (R07855, EC 3.5.5.1). Catalysed by nitrilase: U0037_13560.
* Bromoxynil <=> 3,5-Dibromo-4-hydroxybenzamide. Bromoxynil + H2O <=> 3,5-Dibromo-4-hydroxybenzamide (R07780, EC 4.2.1.84). Catalysed by nitrile hydratase subunit alpha: nthA; nitrile hydratase subunit beta: nthB.
* Benzonitrile <=> Benzoate. Benzonitrile + 2 H2O <=> Benzoate + Ammonia (R05591, EC 3.5.5.1). Catalysed by nitrilase: U0037_13560.
* Benzonitrile <=> Benzamide. Benzonitrile + H2O <=> Benzamide (R05596, EC 4.2.1.84). Catalysed by nitrile hydratase subunit alpha: nthA; nitrile hydratase subunit beta: nthB.
* Citronellyl-CoA <=> Geranoyl-CoA. Citronellyl-CoA + Acceptor <=> Geranoyl-CoA + Reduced acceptor (R08089, EC 1.3.99.-). Catalysed by citronellyl-CoA dehydrogenase: atuD (U0037_22050).
* 3-Fluorocatechol <=> 2-Fluoro-cis,cis-muconate. 3-Fluorocatechol + Oxygen <=> 2-Fluoro-cis,cis-muconate (R08114, EC 1.13.11.1). Catalysed by catechol 1,2-dioxygenase: catA.
* 5-Fluoromuconolactone <=> 2-Maleylacetate. 5-Fluoromuconolactone + H2O <=> 2-Maleylacetate + Hydrofluoric acid (R08120, EC 3.1.1.45). Catalysed by carboxymethylenebutenolidase: yghX.
* 4-Fluorocatechol <=> 3-Fluoro-cis,cis-muconate. 4-Fluorocatechol + Oxygen <=> 3-Fluoro-cis,cis-muconate (R08115, EC 1.13.11.1). Catalysed by catechol 1,2-dioxygenase: catA.
* 4-Fluoromuconolactone <=> 2-Maleylacetate. 4-Fluoromuconolactone + H2O <=> 2-Maleylacetate + Hydrofluoric acid (R08121, EC 3.1.1.45). Catalysed by carboxymethylenebutenolidase: yghX.
* Tetrachlorocatechol <=> Tetrachloro-cis,cis-muconate. Tetrachlorocatechol + Oxygen <=> Tetrachloro-cis,cis-muconate (R09134, EC 1.13.11.1). Catalysed by catechol 1,2-dioxygenase: catA.
* 2,3,5-Trichlorodienelactone <=> 2,3,5-Trichloromaleylacetate. 2,3,5-Trichlorodienelactone + H2O <=> 2,3,5-Trichloromaleylacetate (R09136, EC 3.1.1.45). Catalysed by carboxymethylenebutenolidase: yghX.
* 3-Chloro-2-methyldienelactone <=> 3-Chloro-2-methylmaleylacetate. 3-Chloro-2-methyldienelactone + H2O <=> 3-Chloro-2-methylmaleylacetate (R09220, EC 3.1.1.45). Catalysed by carboxymethylenebutenolidase: yghX.
* 2-Chloro-5-methyl-cis-dienelactone <=> 2-Chloro-5-methylmaleylacetate. 2-Chloro-5-methyl-cis-dienelactone + H2O <=> 2-Chloro-5-methylmaleylacetate (R09222, EC 3.1.1.45). Catalysed by carboxymethylenebutenolidase: yghX.
* Methanesulfonic acid <=> Sulfite. Methanesulfonic acid + Reduced FMN + Oxygen <=> FMN + Sulfite + H2O + Formaldehyde (R10206, EC 1.14.14.34, 1.14.14.5). Catalysed by FMN reductase: msuE (U0037_10320), ssuE (U0037_29430).

Other genes on the map:
* fdx (U0037_25345): ferredoxin, 2Fe-2S [K04755]
* sfnG (U0037_13670): dimethylsulfone monooxygenase [K17228; EC 1.14.14.35]

This pathway is Microbial metabolism in diverse environments - Pseudomonas marginalis.
KEGG pathway pmab01120

Modules complete in this genome:
* Pentose phosphate pathway, oxidative phase, glucose-6P => ribulose-5P (M00006)
* Pentose phosphate pathway, non-oxidative phase, fructose-6P => ribose-5P (M00007)
* Entner-Doudoroff pathway, glucose-6P => glyceraldehyde-3P + pyruvate (M00008)
* Assimilatory sulfate reduction, sulfate => H2S (M00176)
* Anthranilate degradation, anthranilate => catechol (M00637)
* Catechol ortho-cleavage, catechol => 3-oxoadipate (M00568)
* Lysine degradation, bacteria, L-lysine => glutarate => succinate/acetyl-CoA (M00957)
* Methylcitrate cycle (M00982)
